One subsystem of EMBL GEMs Mitsuokella multacida DSM 20544, a genome-scale metabolic model of Mitsuokella multacida DSM 20544: 22 reactions and 25 genes.
The model file names no subsystems; reactions are grouped by the subsystem or pathway that their identifiers have in BiGG, VMH, KEGG or MetaCyc, so a group may be only a fragment of its pathway.

1. 3-deoxy-D-arabino-heptulosonate 7-phosphate synthetase, EC 2.5.1.54
   D-Erythrose 4-phosphate + H2O + Phosphoenolpyruvate → 2-Dehydro-3-deoxy-D-arabino-heptonate 7-phosphate + Phosphate  (cytosol)
   Genes: MITSMUL_RS01410 or aroF

2. 3-dehydroquinate synthase, EC 4.2.3.4
   2-Dehydro-3-deoxy-D-arabino-heptonate 7-phosphate → 3-Dehydroquinate + Phosphate  (cytosol)
   Genes: aroB

3. 3-dehydroquinate dehydratase, irreversible, EC 4.2.1.10
   3-Dehydroquinate → 3-Dehydroshikimate + H2O  (cytosol)
   Genes: aroQ

4. Shikimate dehydrogenase, EC 1.1.1.282
   3-Dehydroshikimate + H+ + NADPH ⇌ NADP+ + Shikimate  (cytosol)
   Genes: MITSMUL_RS03090

5. Shikimate kinase, EC 2.7.1.71
   ATP + Shikimate → ADP + H+ + Shikimate 5-phosphate  (cytosol)
   Genes: MITSMUL_RS10070

6. 3-phosphoshikimate 1-carboxyvinyltransferase, EC 2.5.1.19
   Phosphoenolpyruvate + Shikimate 5-phosphate ⇌ 5-O-(1-Carboxyvinyl)-3-phosphoshikimate + Phosphate  (cytosol)
   Genes: aroA

7. Chorismate synthase, EC 4.2.3.5
   5-O-(1-Carboxyvinyl)-3-phosphoshikimate → Chorismate + Phosphate  (cytosol)
   Genes: aroC

8. Anthranilate synthase, EC 4.1.3.27
   Chorismate + L-Glutamine → Anthranilate + L-Glutamate + H+ + Pyruvate  (cytosol)
   Genes: MITSMUL_RS00900 or (MITSMUL_RS00900 and MITSMUL_RS00375)

9. Anthranilate phosphoribosyltransferase, EC 2.4.2.18
   Anthranilate + 5-Phospho-alpha-D-ribose 1-diphosphate → Diphosphate + N-(5-Phospho-D-ribosyl)anthranilate  (cytosol)
   Genes: MITSMUL_RS00900 or trpD

10. Phosphoribosylanthranilate isomerase (irreversible), EC 5.3.1.24
   N-(5-Phospho-D-ribosyl)anthranilate → 1-(2-Carboxyphenylamino)-1-deoxy-D-ribulose 5-phosphate  (cytosol)
   Genes: WP_005838905.1

11. Indole-3-glycerol-phosphate synthase, EC 4.1.1.48
   1-(2-Carboxyphenylamino)-1-deoxy-D-ribulose 5-phosphate + H+ → C'-(3-Indolyl)-glycerol 3-phosphate + CO2 + H2O  (cytosol)
   Genes: MITSMUL_RS00900 or trpC

12. Tryptophan synthase (indoleglycerol phosphate), EC 4.2.1.20
   C'-(3-Indolyl)-glycerol 3-phosphate + L-Serine → Glyceraldehyde 3-phosphate + H2O + L-Tryptophan  (cytosol)
   Genes: trpB and trpA

13. Tryptophan synthase (indoleglycerol phosphate), EC 4.2.1.20
   C'-(3-Indolyl)-glycerol 3-phosphate → Glyceraldehyde 3-phosphate + Indole  (cytosol)
   Genes: trpA

14. Tryptophan synthase (indole), EC 4.2.1.20
   Indole + L-Serine → H2O + L-Tryptophan  (cytosol)
   Genes: trpB

15. Phenylalanine transaminase, EC 2.6.1.9
   2-Oxoglutarate + L-Phenylalanine ⇌ L-Glutamate + Phenylpyruvate  (cytosol)
   Genes: MITSMUL_RS02205 or MITSMUL_RS02875 or hisC or MITSMUL_RS08595 or pdxR or MITSMUL_RS01615

16. Tyrosine transaminase, EC 2.6.1.1, 2.6.1.5, 2.6.1.57
   2-Oxoglutarate + L-Tyrosine ⇌ 3-(4-Hydroxyphenyl)pyruvate + L-Glutamate  (cytosol)
   Genes: MITSMUL_RS02205 or MITSMUL_RS02875 or hisC or MITSMUL_RS08595 or pdxR or MITSMUL_RS01615

17. Indolepyruvate ferredoxin oxidoreductase (hydroxyphenylpyvurate)
   3-(4-Hydroxyphenyl)pyruvate + CoA + Ferredoxin (oxidized form 4:2) ⇌ CO2 + H+ + 4 Hydroxyphenylacetyl CoA C29H42N7O18P3S + Ferredoxin (reduced form 4:2)  (cytosol)

18. Indolepyruvate ferredoxin oxidoreductase (phenylpyvurate)
   CoA + Phenylpyruvate + Ferredoxin (oxidized form 4:2) ⇌ CO2 + H+ + Phenylacetyl-CoA + Ferredoxin (reduced form 4:2)  (cytosol)

19. Indolepyruvate ferredoxin oxidoreductase
   CoA + Indolepyruvate + Ferredoxin (oxidized form 4:2) ⇌ CO2 + H+ + Ferredoxin (reduced form 4:2) + S-2-(indol-3-yl)acetyl-CoA  (cytosol)

20. Chorismate mutase, EC 5.4.99.5
   Chorismate → Prephenate  (cytosol)
   Genes: MITSMUL_RS01535 or aroF or pheA or aroH

21. Prephenate dehydrogenase, EC 1.3.1.12
   NAD+ + Prephenate → 3-(4-Hydroxyphenyl)pyruvate + CO2 + NADH  (cytosol)
   Genes: MITSMUL_RS01670

22. Prephenate dehydratase, EC 4.2.1.91
   H+ + Prephenate → CO2 + H2O + Phenylpyruvate  (cytosol)
   Genes: pheA

Genes: MITSMUL_RS00900, trpD, MITSMUL_RS00375, MITSMUL_RS01535, aroF, pheA, aroH, aroC, MITSMUL_RS01410, aroB, aroQ, trpC, MITSMUL_RS02205, MITSMUL_RS02875, hisC, MITSMUL_RS08595, pdxR, MITSMUL_RS01615, MITSMUL_RS01670, WP_005838905.1, aroA, MITSMUL_RS03090, MITSMUL_RS10070, trpB, trpA

Subsystem: Tyrosine, Tryptophan, and Phenylalanine Metabolism